Porphyrin and chlorophyll metabolism in Alistipes putredinis
Subsystem of 28117.0 (lanl/friendlyNets), a genome-scale metabolic model of Alistipes putredinis. It holds 14 reactions and 2 genes.
The model file names no subsystems; reactions are grouped by the subsystem or pathway that their identifiers have in BiGG, VMH, KEGG or MetaCyc, so a group may be only a fragment of its pathway.

1. Fe(II):oxygen oxidoreductase (rxn00056_c0), EC 1.16.3.1
   4 Fe2+ + O2 + 4 H+ -> 4 fe3 + 2 H2O  (cytosol)
   Genes: UKI39773.1

2. 5-aminolevulinate hydro-lyase (adding 5-aminolevulinate and cyclizing; porphobilinogen-forming) (rxn00029_c0), EC 4.2.1.24
   2 5-Aminolevulinate -> 2 H2O + H+ + Porphobilinogen  (cytosol)

3. porphobilinogen:(4-[2-carboxyethyl]-3-[carboxymethyl]pyrrol-2-yl)methyltransferase (hydrolysing) (rxn00060_c0), EC 2.5.1.61, 4.3.1.8
   4 Porphobilinogen + H2O -> 4 NH3 + Hydroxymethylbilane  (cytosol)

4. Hydroxymethylbilane hydro-lyase(cyclizing) (rxn02264_c0), EC 4.2.1.75
   Hydroxymethylbilane <-> UroporphyrinogenIII + H2O  (cytosol)
   Genes: UKI40169.1

5. S-Adenosyl-L-methionine:uroporphyrin-III C-methyltransferase (rxn02287_c0), EC 2.1.1.107
   2 S-Adenosyl-L-methionine + UroporphyrinogenIII -> 2 S-Adenosyl-homocysteine + H+ + Precorrin 2  (cytosol)

6. S-Adenosyl-L-methionine:uroporphyrin-III C-methyltransferase (rxn02774_c0), EC 1.3.1.76
   Precorrin 2 + NAD -> Sirohydrochlorin + NADH + 2 H+  (cytosol)

7. S-Adenosyl-L-methionine:uroporphyrin-III C-methyltransferase (rxn02056_c0), EC 4.99.1.4
   Sirohydrochlorin + Fe2+ -> 2 H+ + Siroheme  (cytosol)

8. ATP:cobinamide Cobeta-adenosyltransferase (rxn05029_c0), EC 2.5.1.17
   ATP + H+ + Cobinamide -> Triphosphate + Adenosyl cobinamide  (cytosol)

9. Adenosyl cobinamide kinase (rxn03536_c0), EC 2.7.1.156
   Adenosyl cobinamide + ATP -> Adenosyl cobinamide phosphate + ADP + H+  (cytosol)

10. Adenosyl cobinamide phosphate guanyltransferase (rxn03537_c0), EC 2.7.7.62
   GTP + Adenosyl cobinamide phosphate -> Adenosylcobinamide-GDP + PPi + H+  (cytosol)

11. Adenosylcobalamin 5'-phosphate synthase (rxn03538_c0), EC 2.7.8.26
   alpha-Ribazole + Adenosylcobinamide-GDP -> H+ + GMP + Calomide  (cytosol)

12. Nicotinate-nucleotide:dimethylbenzimidazole phospho-D-ribosyltransferase (rxn02897_c0), EC 2.4.2.21
   Nicotinate ribonucleotide + Dimethylbenzimidazole -> H+ + Niacin + alpha-Ribazole 5'-phosphate  (cytosol)

13. alpha-ribazole 5-phosphate phosphatase (rxn03150_c0), EC 3.1.3.73
   alpha-Ribazole 5'-phosphate + H2O -> alpha-Ribazole + Phosphate  (cytosol)

14. 7(1)-hydroxychlorophyll-a:NAD+ oxidoreductase (rxn15939_c0), EC 1.1.1.294
   NAD + 7(1)-Hydroxychlorophyll a -> NADH + H+ + Chlorophyll b  (cytosol)